One subsystem of AGORA2 Pseudomonas stutzeri 28a24, a genome-scale metabolic model of Pseudomonas stutzeri 28a24, version 2.01: 19 reactions and 20 genes.
Reactions are grouped by the subsystem they have in other AGORA2 strains.

1. 3-hydroxycinnamate hydroxylase, EC 1.14.13.-
   3-hydroxycinnamic acid + H+ + NADH + O2 → 2,3-dihydroxicinnamic acid + H2O + NAD+  (cytoplasm)
   Genes: Pseudomonas_stutzeri_28a24__.RAST.CDS.872

2. 3-(3-hydroxy-phenyl)propionate hydroxylase, EC 1.14.13.-
   3-(3-hydroxy-phenyl)propionate + H+ + NADH + O2 → 3-(2,3-Dihydroxyphenyl)propanoate + H2O + NAD+  (cytoplasm)
   Genes: Pseudomonas_stutzeri_28a24__.RAST.CDS.872

3. 3-deoxy-D-arabino-heptulosonate 7-phosphate synthetase, EC 4.1.2.15
   D-Erythrose 4-phosphate + H2O + Phosphoenolpyruvate → 2-Dehydro-3-deoxy-D-arabino-heptonate 7-phosphate + phosphate  (cytoplasm)
   Genes: unknown gene and (Pseudomonas_stutzeri_28a24__.RAST.CDS.1551 or Pseudomonas_stutzeri_28a24__.RAST.CDS.1826) and Pseudomonas_stutzeri_28a24__.RAST.CDS.2824

4. 3-dehydroquinate synthase, EC 4.2.3.4
   2-Dehydro-3-deoxy-D-arabino-heptonate 7-phosphate → 3-Dehydroquinate + phosphate  (cytoplasm)
   Genes: Pseudomonas_stutzeri_28a24__.RAST.CDS.518

5. 3-dehydroquinate dehydratase, irreversible, EC 4.2.1.10
   3-Dehydroquinate → 3-Dehydroshikimate + H2O  (cytoplasm)
   Genes: Pseudomonas_stutzeri_28a24__.RAST.CDS.3388

6. shikimate dehydrogenase, EC 1.1.1.25
   3-Dehydroshikimate + H+ + NADPH ⇌ NADP+ + Shikimate  (cytoplasm)
   Genes: Pseudomonas_stutzeri_28a24__.RAST.CDS.36

7. shikimate kinase, EC 2.7.1.71
   ATP + Shikimate → ADP + H+ + Shikimate 5-phosphate  (cytoplasm)
   Genes: Pseudomonas_stutzeri_28a24__.RAST.CDS.517

8. 3-phosphoshikimate 1-carboxyvinyltransferase, EC 2.5.1.19
   Phosphoenolpyruvate + Shikimate 5-phosphate ⇌ 5-O-(1-Carboxyvinyl)-3-phosphoshikimate + phosphate  (cytoplasm)
   Genes: Pseudomonas_stutzeri_28a24__.RAST.CDS.1697

9. chorismate synthase, EC 4.2.3.5
   5-O-(1-Carboxyvinyl)-3-phosphoshikimate → chorismate + phosphate  (cytoplasm)
   Genes: Pseudomonas_stutzeri_28a24__.RAST.CDS.1710

10. chorismate mutase, EC 5.4.99.5
   chorismate → Prephenate  (cytoplasm)

11. L-arogenate:2-oxoglutarate aminotransferase, EC 2.6.1.57
   L-Arogenate + Oxaloacetate ⇌ L-aspartate + Prephenate  (cytoplasm)
   Genes: Pseudomonas_stutzeri_28a24__.RAST.CDS.1528 or Pseudomonas_stutzeri_28a24__.RAST.CDS.1696

12. prephenate dehydratase, EC 4.2.1.51
   H+ + Prephenate → CO2 + H2O + keto-phenylpyruvate  (cytoplasm)
   Genes: Pseudomonas_stutzeri_28a24__.RAST.CDS.1695 or Pseudomonas_stutzeri_28a24__.RAST.CDS.3013

13. Phenylalanine Transaminase, EC 2.6.1.1, 2.6.1.42, 2.6.1.5, 2.6.1.57, 2.6.1.58, 2.6.1.9
   2-Oxoglutarate + L-phenylalanine ⇌ L-glutamate + keto-phenylpyruvate  (cytoplasm)
   Genes: Pseudomonas_stutzeri_28a24__.RAST.CDS.1528 or (Pseudomonas_stutzeri_28a24__.RAST.CDS.3448 and Pseudomonas_stutzeri_28a24__.RAST.CDS.1696) or Pseudomonas_stutzeri_28a24__.RAST.CDS.1528

14. Phenylpyruvate:Oxygen Oxidoreductase (Hydroxylating, Decarboxylating), EC 1.13.11.27
   O2 + keto-phenylpyruvate → 2-Hydroxyphenylacetate + CO2  (cytoplasm)
   Genes: Pseudomonas_stutzeri_28a24__.RAST.CDS.2017 or Pseudomonas_stutzeri_28a24__.RAST.CDS.813

15. Melilotate 3-monooxygenase, EC 1.14.13.4
   H+ + Melilotate + NADH + O2 → 3-(2,3-Dihydroxyphenyl)propanoate + H2O + NAD+  (cytoplasm)
   Genes: Pseudomonas_stutzeri_28a24__.RAST.CDS.872

16. 2-oxopent-4-enoate hydratase, EC 4.2.1.80
   H2O + 2-Oxopent-4-enoate → 4-Hydroxy-2-oxopentanoate  (cytoplasm)
   Genes: Pseudomonas_stutzeri_28a24__.RAST.CDS.1925

17. 4-hydroxy-2-oxopentanoate aldolase, EC 4.1.3.39
   4-Hydroxy-2-oxopentanoate → Acetaldehyde + Pyruvate  (cytoplasm)
   Genes: Pseudomonas_stutzeri_28a24__.RAST.CDS.3844

18. L-Phenylalanine,tetrahydrobiopterin:oxygen oxidoreductase, EC 1.14.16.1
   O2 + L-phenylalanine + 5,6,7,8-tetrahydrobiopterin → 6,7-dihydrobiopterin + H2O + L-tyrosine  (cytoplasm)
   Genes: Pseudomonas_stutzeri_28a24__.RAST.CDS.823

19. L-Phenylalanine, Tetrahydrobiopterin:Oxygen Oxidoreductase (4-Hydroxylating)
   O2 + L-phenylalanine + 5,6,7,8-tetrahydrobiopterin → 4a-hydroxytetrahydrobiopterin + L-tyrosine  (cytoplasm)
   Genes: Pseudomonas_stutzeri_28a24__.RAST.CDS.823

Genes: Pseudomonas_stutzeri_28a24__.RAST.CDS.872, Pseudomonas_stutzeri_28a24__.RAST.CDS.1710, Pseudomonas_stutzeri_28a24__.RAST.CDS.1551, Pseudomonas_stutzeri_28a24__.RAST.CDS.1826, Pseudomonas_stutzeri_28a24__.RAST.CDS.2824, Pseudomonas_stutzeri_28a24__.RAST.CDS.518, Pseudomonas_stutzeri_28a24__.RAST.CDS.3388, Pseudomonas_stutzeri_28a24__.RAST.CDS.3844, Pseudomonas_stutzeri_28a24__.RAST.CDS.1528, Pseudomonas_stutzeri_28a24__.RAST.CDS.1696, Pseudomonas_stutzeri_28a24__.RAST.CDS.1925, Pseudomonas_stutzeri_28a24__.RAST.CDS.823, Pseudomonas_stutzeri_28a24__.RAST.CDS.3448, Pseudomonas_stutzeri_28a24__.RAST.CDS.1695, Pseudomonas_stutzeri_28a24__.RAST.CDS.3013, Pseudomonas_stutzeri_28a24__.RAST.CDS.2017, Pseudomonas_stutzeri_28a24__.RAST.CDS.813, Pseudomonas_stutzeri_28a24__.RAST.CDS.1697, Pseudomonas_stutzeri_28a24__.RAST.CDS.36, Pseudomonas_stutzeri_28a24__.RAST.CDS.517

Subsystem: Phenylalanine metabolism